Pentose phosphate pathway in Clostridium acetobutylicum ATCC 824
Subsystem of Clostridium_acetobutylicum_ATCC_824_SEED_model (Waschina/gapseqEval), a genome-scale metabolic model of Clostridium acetobutylicum ATCC 824. It holds 4 reactions.
The model file names no subsystems; reactions are grouped by the subsystem or pathway that their identifiers have in BiGG, VMH, KEGG or MetaCyc, so a group may be only a fragment of its pathway.

1. D-Ribulose-5-phosphate 3-epimerase, EC 5.1.3.1
   D-Ribulose5-phosphate -> D-Xylulose5-phosphate  (cytosol_0)
   Genes: unknown gene

2. Sedoheptulose 7 phosphate D glyceraldehyde 3 phosphate glycolaldehyde transferase, EC 2.2.1.1
   ribose-5-phosphate + D-Xylulose5-phosphate -> Sedoheptulose7-phosphate + Glyceraldehyde3-phosphate  (cytosol_0)
   Genes: unknown gene

3. D ribose 5 phosphate aldose ketose isomerase, EC 5.3.1.6
   D-Ribulose5-phosphate -> ribose-5-phosphate  (cytosol_0)
   Genes: unknown gene

4. ATP D ribose 5 phosphate diphosphotransferase, EC 2.7.6.1
   ATP + ribose-5-phosphate -> H+ + AMP + PRPP  (cytosol_0)
   Genes: unknown gene